A KEGG organism pathway
Organism: Mycobacterium intracellulare ATCC 13950 (Prokaryotes > Bacteria > Actinomycetota > Mycobacterium)
The steps and any description are KEGG's general ones. This genome's genes are matched to them by orthology.

Reactions:
- alpha-Aminopropiononitrile => Alanine. alpha-Aminopropiononitrile + 2 H2O <=> Alanine + Ammonia (R03542, EC 3.5.5.1). Catalysed by nitrilase: OCU_40410.
- gamma-Amino-gamma-cyanobutanoate => Glutamate. gamma-Amino-gamma-cyanobutanoate + 2 H2O <=> Glutamate + Ammonia (R01887, EC 3.5.5.1). Catalysed by nitrilase: OCU_40410.
- L-Asparagine => L-Aspartate. L-Asparagine + H2O <=> L-Aspartate + Ammonia (R00485, EC 3.5.1.1). Catalysed by L-asparaginase: OCU_30700.
- 3-Cyano-L-alanine => gamma-Glutamyl-beta-cyanoalanine. 3-Cyano-L-alanine + L-Glutamate <=> gamma-Glutamyl-beta-cyanoalanine + H2O (R03970, EC 2.3.2.2). Catalysed by gamma-glutamyltranspeptidase / glutathione hydrolase: OCU_06160.
- 3-Aminopropiononitrile => gamma-Glutamyl-beta-aminopropiononitrile. 3-Aminopropiononitrile + L-Glutamate <=> gamma-Glutamyl-beta-aminopropiononitrile + H2O (R03971, EC 2.3.2.2). Catalysed by gamma-glutamyltranspeptidase / glutathione hydrolase: OCU_06160.
- Dhurrin => (S)-4-Hydroxymandelonitrile. Dhurrin + H2O <=> (S)-4-Hydroxymandelonitrile + beta-D-Glucose (R10035, EC 3.2.1.21). Catalysed by beta-glucosidase: OCU_49060.
- Glycine <=> L-Serine. 5,10-Methylenetetrahydrofolate + Glycine + H2O <=> Tetrahydrofolate + L-Serine (R00945, EC 2.1.2.1). Catalysed by glycine hydroxymethyltransferase: OCU_11190.
- Prunasin => Mandelonitrile. Prunasin + H2O <=> Mandelonitrile + D-Glucose (R02558, EC 3.2.1.21). Catalysed by beta-glucosidase: OCU_49060.
- Amygdalin => Prunasin. Prunasin + D-Glucose <=> Amygdalin + H2O (R02985, EC 3.2.1.21). Catalysed by beta-glucosidase: OCU_49060.
- Lotaustralin => (2R)-2-Hydroxy-2-methylbutanenitrile. Lotaustralin + H2O <=> (2R)-2-Hydroxy-2-methylbutanenitrile + beta-D-Glucose (R10039, EC 3.2.1.21). Catalysed by beta-glucosidase: OCU_49060.
- Linamarin => Acetone cyanohydrin. Linamarin + H2O <=> Acetone cyanohydrin + beta-D-Glucose (R10040, EC 3.2.1.21). Catalysed by beta-glucosidase: OCU_49060.

Name of this pathway: Cyanoamino acid metabolism - Mycobacterium intracellulare ATCC 13950
KEGG pathway mia00460
Class: Metabolism > Metabolism of other amino acids
